1-acyl-sn-glycerol-3-phosphate acyltransferase epsilon (gene AGPAT5, UniProt Q9NUQ2, HMDBP03003, locus 8p23.1); also called 1-AGP acyltransferase 5, 1-AGPAT 5, 1-acylglycerol-3-phosphate O-acyltransferase 5, LPAAT-epsilon, Lysophosphatidic acid acyltransferase epsilon (part 12 of 90)

Organism: Homo sapiens

Pathways:
Cardiolipin Biosynthesis CL(18:2(9Z,12Z)/20:4(5Z,8Z,11Z,14Z)/22:5(7Z,10Z,13Z,16Z,19Z)/22:5(7Z,10Z,13Z,16Z,19Z)) (SMP29473); Cardiolipin Biosynthesis CL(18:2(9Z,12Z)/20:4(5Z,8Z,11Z,14Z)/22:6(4Z,7Z,10Z,13Z,16Z,19Z)/18:2(9Z,12Z)) (SMP29474); Cardiolipin Biosynthesis CL(18:2(9Z,12Z)/20:4(5Z,8Z,11Z,14Z)/22:6(4Z,7Z,10Z,13Z,16Z,19Z)/20:4(5Z,8Z,11Z,14Z)) (SMP29475); Cardiolipin Biosynthesis CL(18:2(9Z,12Z)/20:4(5Z,8Z,11Z,14Z)/22:6(4Z,7Z,10Z,13Z,16Z,19Z)/22:6(4Z,7Z,10Z,13Z,16Z,19Z)) (SMP29476); Cardiolipin Biosynthesis CL(18:2(9Z,12Z)/20:4(8Z,11Z,14Z,17Z)/20:4(8Z,11Z,14Z,17Z)/20:4(8Z,11Z,14Z,17Z)) (SMP29477); Cardiolipin Biosynthesis CL(18:2(9Z,12Z)/22:5(4Z,7Z,10Z,13Z,16Z)/18:2(9Z,12Z)/22:5(4Z,7Z,10Z,13Z,16Z)) (SMP29478); Cardiolipin Biosynthesis CL(18:2(9Z,12Z)/22:5(4Z,7Z,10Z,13Z,16Z)/18:2(9Z,12Z)/22:5(7Z,10Z,13Z,16Z,19Z)) (SMP29479); Cardiolipin Biosynthesis CL(18:2(9Z,12Z)/22:5(4Z,7Z,10Z,13Z,16Z)/18:2(9Z,12Z)/22:6(4Z,7Z,10Z,13Z,16Z,19Z)) (SMP29480); Cardiolipin Biosynthesis CL(18:2(9Z,12Z)/22:5(4Z,7Z,10Z,13Z,16Z)/20:4(5Z,8Z,11Z,14Z)/18:2(9Z,12Z)) (SMP29481); Cardiolipin Biosynthesis CL(18:2(9Z,12Z)/22:5(4Z,7Z,10Z,13Z,16Z)/20:4(5Z,8Z,11Z,14Z)/20:4(5Z,8Z,11Z,14Z)) (SMP29482); Cardiolipin Biosynthesis CL(18:2(9Z,12Z)/22:5(4Z,7Z,10Z,13Z,16Z)/20:4(5Z,8Z,11Z,14Z)/22:5(4Z,7Z,10Z,13Z,16Z)) (SMP29483); Cardiolipin Biosynthesis CL(18:2(9Z,12Z)/22:5(4Z,7Z,10Z,13Z,16Z)/20:4(5Z,8Z,11Z,14Z)/22:5(7Z,10Z,13Z,16Z,19Z)) (SMP29484); Cardiolipin Biosynthesis CL(18:2(9Z,12Z)/22:5(4Z,7Z,10Z,13Z,16Z)/22:5(4Z,7Z,10Z,13Z,16Z)/16:0) (SMP29485); Cardiolipin Biosynthesis CL(18:2(9Z,12Z)/22:5(4Z,7Z,10Z,13Z,16Z)/22:5(4Z,7Z,10Z,13Z,16Z)/16:1(9Z)) (SMP29486); Cardiolipin Biosynthesis CL(18:2(9Z,12Z)/22:5(4Z,7Z,10Z,13Z,16Z)/22:5(4Z,7Z,10Z,13Z,16Z)/18:0) (SMP29487); Cardiolipin Biosynthesis CL(18:2(9Z,12Z)/22:5(4Z,7Z,10Z,13Z,16Z)/22:5(4Z,7Z,10Z,13Z,16Z)/18:1(11Z)) (SMP29488); Cardiolipin Biosynthesis CL(18:2(9Z,12Z)/22:5(4Z,7Z,10Z,13Z,16Z)/22:5(4Z,7Z,10Z,13Z,16Z)/18:1(9Z)) (SMP29489); Cardiolipin Biosynthesis CL(18:2(9Z,12Z)/22:5(4Z,7Z,10Z,13Z,16Z)/22:5(4Z,7Z,10Z,13Z,16Z)/18:2(9Z,12Z)) (SMP29490); Cardiolipin Biosynthesis CL(18:2(9Z,12Z)/22:5(4Z,7Z,10Z,13Z,16Z)/22:5(4Z,7Z,10Z,13Z,16Z)/20:4(5Z,8Z,11Z,14Z)) (SMP29491); Cardiolipin Biosynthesis CL(18:2(9Z,12Z)/22:5(4Z,7Z,10Z,13Z,16Z)/22:5(4Z,7Z,10Z,13Z,16Z)/22:5(4Z,7Z,10Z,13Z,16Z)) (SMP29492); Cardiolipin Biosynthesis CL(18:2(9Z,12Z)/22:5(4Z,7Z,10Z,13Z,16Z)/22:5(4Z,7Z,10Z,13Z,16Z)/22:5(7Z,10Z,13Z,16Z,19Z)) (SMP29493); Cardiolipin Biosynthesis CL(18:2(9Z,12Z)/22:5(4Z,7Z,10Z,13Z,16Z)/22:5(4Z,7Z,10Z,13Z,16Z)/22:6(4Z,7Z,10Z,13Z,16Z,19Z)) (SMP29494); Cardiolipin Biosynthesis CL(18:2(9Z,12Z)/22:5(4Z,7Z,10Z,13Z,16Z)/22:5(7Z,10Z,13Z,16Z,19Z)/16:0) (SMP29495); Cardiolipin Biosynthesis CL(18:2(9Z,12Z)/22:5(4Z,7Z,10Z,13Z,16Z)/22:5(7Z,10Z,13Z,16Z,19Z)/16:1(9Z)) (SMP29496); Cardiolipin Biosynthesis CL(18:2(9Z,12Z)/22:5(4Z,7Z,10Z,13Z,16Z)/22:5(7Z,10Z,13Z,16Z,19Z)/18:0) (SMP29497); Cardiolipin Biosynthesis CL(18:2(9Z,12Z)/22:5(4Z,7Z,10Z,13Z,16Z)/22:5(7Z,10Z,13Z,16Z,19Z)/18:1(11Z)) (SMP29498); Cardiolipin Biosynthesis CL(18:2(9Z,12Z)/22:5(4Z,7Z,10Z,13Z,16Z)/22:5(7Z,10Z,13Z,16Z,19Z)/18:1(9Z)) (SMP29499); Cardiolipin Biosynthesis CL(18:2(9Z,12Z)/22:5(4Z,7Z,10Z,13Z,16Z)/22:5(7Z,10Z,13Z,16Z,19Z)/18:2(9Z,12Z)) (SMP29500); Cardiolipin Biosynthesis CL(18:2(9Z,12Z)/22:5(4Z,7Z,10Z,13Z,16Z)/22:5(7Z,10Z,13Z,16Z,19Z)/20:4(5Z,8Z,11Z,14Z)) (SMP29501); Cardiolipin Biosynthesis CL(18:2(9Z,12Z)/22:5(4Z,7Z,10Z,13Z,16Z)/22:5(7Z,10Z,13Z,16Z,19Z)/22:5(4Z,7Z,10Z,13Z,16Z)) (SMP29502); Cardiolipin Biosynthesis CL(18:2(9Z,12Z)/22:5(4Z,7Z,10Z,13Z,16Z)/22:5(7Z,10Z,13Z,16Z,19Z)/22:5(7Z,10Z,13Z,16Z,19Z)) (SMP29503); Cardiolipin Biosynthesis CL(18:2(9Z,12Z)/22:5(4Z,7Z,10Z,13Z,16Z)/22:5(7Z,10Z,13Z,16Z,19Z)/22:6(4Z,7Z,10Z,13Z,16Z,19Z)) (SMP29504); Cardiolipin Biosynthesis CL(18:2(9Z,12Z)/22:5(4Z,7Z,10Z,13Z,16Z)/22:6(4Z,7Z,10Z,13Z,16Z,19Z)/18:2(9Z,12Z)) (SMP29505); Cardiolipin Biosynthesis CL(18:2(9Z,12Z)/22:5(4Z,7Z,10Z,13Z,16Z)/22:6(4Z,7Z,10Z,13Z,16Z,19Z)/22:5(4Z,7Z,10Z,13Z,16Z)) (SMP29506); Cardiolipin Biosynthesis CL(18:2(9Z,12Z)/22:5(4Z,7Z,10Z,13Z,16Z)/22:6(4Z,7Z,10Z,13Z,16Z,19Z)/22:5(7Z,10Z,13Z,16Z,19Z)) (SMP29507); Cardiolipin Biosynthesis CL(18:2(9Z,12Z)/22:5(4Z,7Z,10Z,13Z,16Z)/22:6(4Z,7Z,10Z,13Z,16Z,19Z)/22:6(4Z,7Z,10Z,13Z,16Z,19Z)) (SMP29508); Cardiolipin Biosynthesis CL(18:2(9Z,12Z)/22:5(7Z,10Z,13Z,16Z,19Z)/18:2(9Z,12Z)/22:5(7Z,10Z,13Z,16Z,19Z)) (SMP29509); Cardiolipin Biosynthesis CL(18:2(9Z,12Z)/22:5(7Z,10Z,13Z,16Z,19Z)/18:2(9Z,12Z)/22:6(4Z,7Z,10Z,13Z,16Z,19Z)) (SMP29510); Cardiolipin Biosynthesis CL(18:2(9Z,12Z)/22:5(7Z,10Z,13Z,16Z,19Z)/20:4(5Z,8Z,11Z,14Z)/18:2(9Z,12Z)) (SMP29511); Cardiolipin Biosynthesis CL(18:2(9Z,12Z)/22:5(7Z,10Z,13Z,16Z,19Z)/20:4(5Z,8Z,11Z,14Z)/20:4(5Z,8Z,11Z,14Z)) (SMP29512); Cardiolipin Biosynthesis CL(18:2(9Z,12Z)/22:5(7Z,10Z,13Z,16Z,19Z)/20:4(5Z,8Z,11Z,14Z)/22:5(4Z,7Z,10Z,13Z,16Z)) (SMP29513); Cardiolipin Biosynthesis CL(18:2(9Z,12Z)/22:5(7Z,10Z,13Z,16Z,19Z)/20:4(5Z,8Z,11Z,14Z)/22:5(7Z,10Z,13Z,16Z,19Z)) (SMP29514); Cardiolipin Biosynthesis CL(18:2(9Z,12Z)/22:5(7Z,10Z,13Z,16Z,19Z)/22:5(4Z,7Z,10Z,13Z,16Z)/16:0) (SMP29515); Cardiolipin Biosynthesis CL(18:2(9Z,12Z)/22:5(7Z,10Z,13Z,16Z,19Z)/22:5(4Z,7Z,10Z,13Z,16Z)/16:1(9Z)) (SMP29516); Cardiolipin Biosynthesis CL(18:2(9Z,12Z)/22:5(7Z,10Z,13Z,16Z,19Z)/22:5(4Z,7Z,10Z,13Z,16Z)/18:0) (SMP29517); Cardiolipin Biosynthesis CL(18:2(9Z,12Z)/22:5(7Z,10Z,13Z,16Z,19Z)/22:5(4Z,7Z,10Z,13Z,16Z)/18:1(11Z)) (SMP29518); Cardiolipin Biosynthesis CL(18:2(9Z,12Z)/22:5(7Z,10Z,13Z,16Z,19Z)/22:5(4Z,7Z,10Z,13Z,16Z)/18:1(9Z)) (SMP29519); Cardiolipin Biosynthesis CL(18:2(9Z,12Z)/22:5(7Z,10Z,13Z,16Z,19Z)/22:5(4Z,7Z,10Z,13Z,16Z)/18:2(9Z,12Z)) (SMP29520); Cardiolipin Biosynthesis CL(18:2(9Z,12Z)/22:5(7Z,10Z,13Z,16Z,19Z)/22:5(4Z,7Z,10Z,13Z,16Z)/20:4(5Z,8Z,11Z,14Z)) (SMP29521); Cardiolipin Biosynthesis CL(18:2(9Z,12Z)/22:5(7Z,10Z,13Z,16Z,19Z)/22:5(4Z,7Z,10Z,13Z,16Z)/22:5(4Z,7Z,10Z,13Z,16Z)) (SMP29522); Cardiolipin Biosynthesis CL(18:2(9Z,12Z)/22:5(7Z,10Z,13Z,16Z,19Z)/22:5(4Z,7Z,10Z,13Z,16Z)/22:5(7Z,10Z,13Z,16Z,19Z)) (SMP29523); Cardiolipin Biosynthesis CL(18:2(9Z,12Z)/22:5(7Z,10Z,13Z,16Z,19Z)/22:5(4Z,7Z,10Z,13Z,16Z)/22:6(4Z,7Z,10Z,13Z,16Z,19Z)) (SMP29524); Cardiolipin Biosynthesis CL(18:2(9Z,12Z)/22:5(7Z,10Z,13Z,16Z,19Z)/22:5(7Z,10Z,13Z,16Z,19Z)/16:0) (SMP29525); Cardiolipin Biosynthesis CL(18:2(9Z,12Z)/22:5(7Z,10Z,13Z,16Z,19Z)/22:5(7Z,10Z,13Z,16Z,19Z)/16:1(9Z)) (SMP29526); Cardiolipin Biosynthesis CL(18:2(9Z,12Z)/22:5(7Z,10Z,13Z,16Z,19Z)/22:5(7Z,10Z,13Z,16Z,19Z)/18:0) (SMP29527); Cardiolipin Biosynthesis CL(18:2(9Z,12Z)/22:5(7Z,10Z,13Z,16Z,19Z)/22:5(7Z,10Z,13Z,16Z,19Z)/18:1(11Z)) (SMP29528); Cardiolipin Biosynthesis CL(18:2(9Z,12Z)/22:5(7Z,10Z,13Z,16Z,19Z)/22:5(7Z,10Z,13Z,16Z,19Z)/18:1(9Z)) (SMP29529); Cardiolipin Biosynthesis CL(18:2(9Z,12Z)/22:5(7Z,10Z,13Z,16Z,19Z)/22:5(7Z,10Z,13Z,16Z,19Z)/18:2(9Z,12Z)) (SMP29530); Cardiolipin Biosynthesis CL(18:2(9Z,12Z)/22:5(7Z,10Z,13Z,16Z,19Z)/22:5(7Z,10Z,13Z,16Z,19Z)/20:4(5Z,8Z,11Z,14Z)) (SMP29531); Cardiolipin Biosynthesis CL(18:2(9Z,12Z)/22:5(7Z,10Z,13Z,16Z,19Z)/22:5(7Z,10Z,13Z,16Z,19Z)/22:5(4Z,7Z,10Z,13Z,16Z)) (SMP29532); Cardiolipin Biosynthesis CL(18:2(9Z,12Z)/22:5(7Z,10Z,13Z,16Z,19Z)/22:5(7Z,10Z,13Z,16Z,19Z)/22:5(7Z,10Z,13Z,16Z,19Z)) (SMP29533); Cardiolipin Biosynthesis CL(18:2(9Z,12Z)/22:5(7Z,10Z,13Z,16Z,19Z)/22:5(7Z,10Z,13Z,16Z,19Z)/22:6(4Z,7Z,10Z,13Z,16Z,19Z)) (SMP29534); Cardiolipin Biosynthesis CL(18:2(9Z,12Z)/22:5(7Z,10Z,13Z,16Z,19Z)/22:6(4Z,7Z,10Z,13Z,16Z,19Z)/18:2(9Z,12Z)) (SMP29535); Cardiolipin Biosynthesis CL(18:2(9Z,12Z)/22:5(7Z,10Z,13Z,16Z,19Z)/22:6(4Z,7Z,10Z,13Z,16Z,19Z)/22:5(4Z,7Z,10Z,13Z,16Z)) (SMP29536); Cardiolipin Biosynthesis CL(18:2(9Z,12Z)/22:5(7Z,10Z,13Z,16Z,19Z)/22:6(4Z,7Z,10Z,13Z,16Z,19Z)/22:5(7Z,10Z,13Z,16Z,19Z)) (SMP29537); Cardiolipin Biosynthesis CL(18:2(9Z,12Z)/22:5(7Z,10Z,13Z,16Z,19Z)/22:6(4Z,7Z,10Z,13Z,16Z,19Z)/22:6(4Z,7Z,10Z,13Z,16Z,19Z)) (SMP29538); Cardiolipin Biosynthesis CL(18:2(9Z,12Z)/22:6(4Z,7Z,10Z,13Z,16Z,19Z)/18:2(9Z,12Z)/22:6(4Z,7Z,10Z,13Z,16Z,19Z)) (SMP29539); Cardiolipin Biosynthesis CL(18:2(9Z,12Z)/22:6(4Z,7Z,10Z,13Z,16Z,19Z)/20:4(5Z,8Z,11Z,14Z)/18:2(9Z,12Z)) (SMP29540); Cardiolipin Biosynthesis CL(18:2(9Z,12Z)/22:6(4Z,7Z,10Z,13Z,16Z,19Z)/20:4(5Z,8Z,11Z,14Z)/20:4(5Z,8Z,11Z,14Z)) (SMP29541); Cardiolipin Biosynthesis CL(18:2(9Z,12Z)/22:6(4Z,7Z,10Z,13Z,16Z,19Z)/20:4(5Z,8Z,11Z,14Z)/22:6(4Z,7Z,10Z,13Z,16Z,19Z)) (SMP29542); Cardiolipin Biosynthesis CL(18:2(9Z,12Z)/22:6(4Z,7Z,10Z,13Z,16Z,19Z)/22:5(4Z,7Z,10Z,13Z,16Z)/18:2(9Z,12Z)) (SMP29543); Cardiolipin Biosynthesis CL(18:2(9Z,12Z)/22:6(4Z,7Z,10Z,13Z,16Z,19Z)/22:5(4Z,7Z,10Z,13Z,16Z)/22:5(4Z,7Z,10Z,13Z,16Z)) (SMP29544); Cardiolipin Biosynthesis CL(18:2(9Z,12Z)/22:6(4Z,7Z,10Z,13Z,16Z,19Z)/22:5(4Z,7Z,10Z,13Z,16Z)/22:5(7Z,10Z,13Z,16Z,19Z)) (SMP29545); Cardiolipin Biosynthesis CL(18:2(9Z,12Z)/22:6(4Z,7Z,10Z,13Z,16Z,19Z)/22:5(4Z,7Z,10Z,13Z,16Z)/22:6(4Z,7Z,10Z,13Z,16Z,19Z)) (SMP29546); Cardiolipin Biosynthesis CL(18:2(9Z,12Z)/22:6(4Z,7Z,10Z,13Z,16Z,19Z)/22:5(7Z,10Z,13Z,16Z,19Z)/18:2(9Z,12Z)) (SMP29547); Cardiolipin Biosynthesis CL(18:2(9Z,12Z)/22:6(4Z,7Z,10Z,13Z,16Z,19Z)/22:5(7Z,10Z,13Z,16Z,19Z)/22:5(4Z,7Z,10Z,13Z,16Z)) (SMP29548); Cardiolipin Biosynthesis CL(18:2(9Z,12Z)/22:6(4Z,7Z,10Z,13Z,16Z,19Z)/22:5(7Z,10Z,13Z,16Z,19Z)/22:5(7Z,10Z,13Z,16Z,19Z)) (SMP29549); Cardiolipin Biosynthesis CL(18:2(9Z,12Z)/22:6(4Z,7Z,10Z,13Z,16Z,19Z)/22:5(7Z,10Z,13Z,16Z,19Z)/22:6(4Z,7Z,10Z,13Z,16Z,19Z)) (SMP29550); Cardiolipin Biosynthesis CL(18:2(9Z,12Z)/22:6(4Z,7Z,10Z,13Z,16Z,19Z)/22:6(4Z,7Z,10Z,13Z,16Z,19Z)/16:0) (SMP29551); Cardiolipin Biosynthesis CL(18:2(9Z,12Z)/22:6(4Z,7Z,10Z,13Z,16Z,19Z)/22:6(4Z,7Z,10Z,13Z,16Z,19Z)/16:1(9Z)) (SMP29552); Cardiolipin Biosynthesis CL(18:2(9Z,12Z)/22:6(4Z,7Z,10Z,13Z,16Z,19Z)/22:6(4Z,7Z,10Z,13Z,16Z,19Z)/18:0) (SMP29553); Cardiolipin Biosynthesis CL(18:2(9Z,12Z)/22:6(4Z,7Z,10Z,13Z,16Z,19Z)/22:6(4Z,7Z,10Z,13Z,16Z,19Z)/18:1(11Z)) (SMP29554); Cardiolipin Biosynthesis CL(18:2(9Z,12Z)/22:6(4Z,7Z,10Z,13Z,16Z,19Z)/22:6(4Z,7Z,10Z,13Z,16Z,19Z)/18:1(9Z)) (SMP29555); Cardiolipin Biosynthesis CL(18:2(9Z,12Z)/22:6(4Z,7Z,10Z,13Z,16Z,19Z)/22:6(4Z,7Z,10Z,13Z,16Z,19Z)/18:2(9Z,12Z)) (SMP29556); Cardiolipin Biosynthesis CL(18:2(9Z,12Z)/22:6(4Z,7Z,10Z,13Z,16Z,19Z)/22:6(4Z,7Z,10Z,13Z,16Z,19Z)/20:4(5Z,8Z,11Z,14Z)) (SMP29557); Cardiolipin Biosynthesis CL(18:2(9Z,12Z)/22:6(4Z,7Z,10Z,13Z,16Z,19Z)/22:6(4Z,7Z,10Z,13Z,16Z,19Z)/22:5(4Z,7Z,10Z,13Z,16Z)) (SMP29558); Cardiolipin Biosynthesis CL(18:2(9Z,12Z)/22:6(4Z,7Z,10Z,13Z,16Z,19Z)/22:6(4Z,7Z,10Z,13Z,16Z,19Z)/22:5(7Z,10Z,13Z,16Z,19Z)) (SMP29559); Cardiolipin Biosynthesis CL(18:2(9Z,12Z)/22:6(4Z,7Z,10Z,13Z,16Z,19Z)/22:6(4Z,7Z,10Z,13Z,16Z,19Z)/22:6(4Z,7Z,10Z,13Z,16Z,19Z)) (SMP29560); Cardiolipin Biosynthesis CL(20:1(11Z)/18:2(9Z,12Z)/18:1(11Z)/18:1(11Z)) (SMP29561); Cardiolipin Biosynthesis CL(20:1(11Z)/18:2(9Z,12Z)/18:1(11Z)/18:1(9Z)) (SMP29562); Cardiolipin Biosynthesis CL(20:1(11Z)/18:2(9Z,12Z)/18:1(9Z)/18:1(11Z)) (SMP29563); Cardiolipin Biosynthesis CL(20:1(11Z)/18:2(9Z,12Z)/18:1(9Z)/18:1(9Z)) (SMP29564); Cardiolipin Biosynthesis CL(20:1(11Z)/18:2(9Z,12Z)/18:2(9Z,12Z)/18:1(11Z)) (SMP29565); Cardiolipin Biosynthesis CL(20:1(11Z)/18:2(9Z,12Z)/18:2(9Z,12Z)/18:1(9Z)) (SMP29566); Cardiolipin Biosynthesis CL(20:2(11Z,14Z)/18:2(9Z,12Z)/18:2(9Z,12Z)/18:1(11Z)) (SMP29567); Cardiolipin Biosynthesis CL(20:2(11Z,14Z)/18:2(9Z,12Z)/18:2(9Z,12Z)/18:1(9Z)) (SMP29568); Cardiolipin Biosynthesis CL(20:2(11Z,14Z)/18:2(9Z,12Z)/18:2(9Z,12Z)/18:2(9Z,12Z)) (SMP29569); Cardiolipin Biosynthesis CL(20:3(5Z,8Z,11Z)/18:2(9Z,12Z)/18:2(9Z,12Z)/18:2(9Z,12Z)) (SMP29570); Cardiolipin Biosynthesis CL(20:3(5Z,8Z,11Z)/20:3(5Z,8Z,11Z)/18:2(9Z,12Z)/18:2(9Z,12Z)) (SMP29571); Cardiolipin Biosynthesis CL(20:3(5Z,8Z,11Z)/20:3(8Z,11Z,14Z)/18:2(9Z,12Z)/18:2(9Z,12Z)) (SMP29572); Cardiolipin Biosynthesis CL(20:3(8Z,11Z,14Z)/18:2(9Z,12Z)/18:2(9Z,12Z)/18:2(9Z,12Z)) (SMP29573); Cardiolipin Biosynthesis CL(20:3(8Z,11Z,14Z)/20:3(5Z,8Z,11Z)/18:2(9Z,12Z)/18:2(9Z,12Z)) (SMP29574); Cardiolipin Biosynthesis CL(20:3(8Z,11Z,14Z)/20:3(8Z,11Z,14Z)/18:2(9Z,12Z)/18:2(9Z,12Z)) (SMP29575); Cardiolipin Biosynthesis CL(20:4(5Z,8Z,11Z,14Z)/16:0/20:4(5Z,8Z,11Z,14Z)/16:0) (SMP29576); Cardiolipin Biosynthesis CL(20:4(5Z,8Z,11Z,14Z)/16:0/20:4(5Z,8Z,11Z,14Z)/16:1(9Z)) (SMP29577); Cardiolipin Biosynthesis CL(20:4(5Z,8Z,11Z,14Z)/16:0/20:4(5Z,8Z,11Z,14Z)/18:0) (SMP29578); Cardiolipin Biosynthesis CL(20:4(5Z,8Z,11Z,14Z)/16:0/20:4(5Z,8Z,11Z,14Z)/18:1(11Z)) (SMP29579); Cardiolipin Biosynthesis CL(20:4(5Z,8Z,11Z,14Z)/16:0/20:4(5Z,8Z,11Z,14Z)/18:1(9Z)) (SMP29580); Cardiolipin Biosynthesis CL(20:4(5Z,8Z,11Z,14Z)/16:0/20:4(5Z,8Z,11Z,14Z)/18:2(9Z,12Z)) (SMP29581); Cardiolipin Biosynthesis CL(20:4(5Z,8Z,11Z,14Z)/16:0/20:4(5Z,8Z,11Z,14Z)/20:4(5Z,8Z,11Z,14Z)) (SMP29582); Cardiolipin Biosynthesis CL(20:4(5Z,8Z,11Z,14Z)/16:0/20:4(5Z,8Z,11Z,14Z)/22:5(4Z,7Z,10Z,13Z,16Z)) (SMP29583); Cardiolipin Biosynthesis CL(20:4(5Z,8Z,11Z,14Z)/16:0/20:4(5Z,8Z,11Z,14Z)/22:5(7Z,10Z,13Z,16Z,19Z)) (SMP29584); Cardiolipin Biosynthesis CL(20:4(5Z,8Z,11Z,14Z)/16:0/20:4(5Z,8Z,11Z,14Z)/22:6(4Z,7Z,10Z,13Z,16Z,19Z)) (SMP29585); Cardiolipin Biosynthesis CL(20:4(5Z,8Z,11Z,14Z)/16:0/22:5(4Z,7Z,10Z,13Z,16Z)/16:0) (SMP29586); Cardiolipin Biosynthesis CL(20:4(5Z,8Z,11Z,14Z)/16:0/22:5(4Z,7Z,10Z,13Z,16Z)/20:4(5Z,8Z,11Z,14Z)) (SMP29587); Cardiolipin Biosynthesis CL(20:4(5Z,8Z,11Z,14Z)/16:0/22:5(4Z,7Z,10Z,13Z,16Z)/22:5(4Z,7Z,10Z,13Z,16Z)) (SMP29588); Cardiolipin Biosynthesis CL(20:4(5Z,8Z,11Z,14Z)/16:0/22:5(4Z,7Z,10Z,13Z,16Z)/22:5(7Z,10Z,13Z,16Z,19Z)) (SMP29589); Cardiolipin Biosynthesis CL(20:4(5Z,8Z,11Z,14Z)/16:0/22:5(7Z,10Z,13Z,16Z,19Z)/16:0) (SMP29590); Cardiolipin Biosynthesis CL(20:4(5Z,8Z,11Z,14Z)/16:0/22:5(7Z,10Z,13Z,16Z,19Z)/20:4(5Z,8Z,11Z,14Z)) (SMP29591); Cardiolipin Biosynthesis CL(20:4(5Z,8Z,11Z,14Z)/16:0/22:5(7Z,10Z,13Z,16Z,19Z)/22:5(4Z,7Z,10Z,13Z,16Z)) (SMP29592); Cardiolipin Biosynthesis CL(20:4(5Z,8Z,11Z,14Z)/16:0/22:5(7Z,10Z,13Z,16Z,19Z)/22:5(7Z,10Z,13Z,16Z,19Z)) (SMP29593); Cardiolipin Biosynthesis CL(20:4(5Z,8Z,11Z,14Z)/16:0/22:6(4Z,7Z,10Z,13Z,16Z,19Z)/16:0) (SMP29594); Cardiolipin Biosynthesis CL(20:4(5Z,8Z,11Z,14Z)/16:0/22:6(4Z,7Z,10Z,13Z,16Z,19Z)/20:4(5Z,8Z,11Z,14Z)) (SMP29595); Cardiolipin Biosynthesis CL(20:4(5Z,8Z,11Z,14Z)/16:0/22:6(4Z,7Z,10Z,13Z,16Z,19Z)/22:6(4Z,7Z,10Z,13Z,16Z,19Z)) (SMP29596); Cardiolipin Biosynthesis CL(20:4(5Z,8Z,11Z,14Z)/16:1(9Z)/20:4(5Z,8Z,11Z,14Z)/16:1(9Z)) (SMP29597); Cardiolipin Biosynthesis CL(20:4(5Z,8Z,11Z,14Z)/16:1(9Z)/20:4(5Z,8Z,11Z,14Z)/18:1(11Z)) (SMP29598); Cardiolipin Biosynthesis CL(20:4(5Z,8Z,11Z,14Z)/16:1(9Z)/20:4(5Z,8Z,11Z,14Z)/18:1(9Z)) (SMP29599); Cardiolipin Biosynthesis CL(20:4(5Z,8Z,11Z,14Z)/16:1(9Z)/20:4(5Z,8Z,11Z,14Z)/18:2(9Z,12Z)) (SMP29600); Cardiolipin Biosynthesis CL(20:4(5Z,8Z,11Z,14Z)/16:1(9Z)/20:4(5Z,8Z,11Z,14Z)/20:4(5Z,8Z,11Z,14Z)) (SMP29601); Cardiolipin Biosynthesis CL(20:4(5Z,8Z,11Z,14Z)/16:1(9Z)/20:4(5Z,8Z,11Z,14Z)/22:5(4Z,7Z,10Z,13Z,16Z)) (SMP29602); Cardiolipin Biosynthesis CL(20:4(5Z,8Z,11Z,14Z)/16:1(9Z)/20:4(5Z,8Z,11Z,14Z)/22:5(7Z,10Z,13Z,16Z,19Z)) (SMP29603); Cardiolipin Biosynthesis CL(20:4(5Z,8Z,11Z,14Z)/16:1(9Z)/20:4(5Z,8Z,11Z,14Z)/22:6(4Z,7Z,10Z,13Z,16Z,19Z)) (SMP29604); Cardiolipin Biosynthesis CL(20:4(5Z,8Z,11Z,14Z)/16:1(9Z)/22:5(4Z,7Z,10Z,13Z,16Z)/16:1(9Z)) (SMP29605); Cardiolipin Biosynthesis CL(20:4(5Z,8Z,11Z,14Z)/16:1(9Z)/22:5(4Z,7Z,10Z,13Z,16Z)/20:4(5Z,8Z,11Z,14Z)) (SMP29606); Cardiolipin Biosynthesis CL(20:4(5Z,8Z,11Z,14Z)/16:1(9Z)/22:5(4Z,7Z,10Z,13Z,16Z)/22:5(4Z,7Z,10Z,13Z,16Z)) (SMP29607); Cardiolipin Biosynthesis CL(20:4(5Z,8Z,11Z,14Z)/16:1(9Z)/22:5(4Z,7Z,10Z,13Z,16Z)/22:5(7Z,10Z,13Z,16Z,19Z)) (SMP29608); Cardiolipin Biosynthesis CL(20:4(5Z,8Z,11Z,14Z)/16:1(9Z)/22:5(7Z,10Z,13Z,16Z,19Z)/16:1(9Z)) (SMP29609); Cardiolipin Biosynthesis CL(20:4(5Z,8Z,11Z,14Z)/16:1(9Z)/22:5(7Z,10Z,13Z,16Z,19Z)/20:4(5Z,8Z,11Z,14Z)) (SMP29610); Cardiolipin Biosynthesis CL(20:4(5Z,8Z,11Z,14Z)/16:1(9Z)/22:5(7Z,10Z,13Z,16Z,19Z)/22:5(4Z,7Z,10Z,13Z,16Z)) (SMP29611); Cardiolipin Biosynthesis CL(20:4(5Z,8Z,11Z,14Z)/16:1(9Z)/22:5(7Z,10Z,13Z,16Z,19Z)/22:5(7Z,10Z,13Z,16Z,19Z)) (SMP29612); Cardiolipin Biosynthesis CL(20:4(5Z,8Z,11Z,14Z)/16:1(9Z)/22:6(4Z,7Z,10Z,13Z,16Z,19Z)/16:1(9Z)) (SMP29613); Cardiolipin Biosynthesis CL(20:4(5Z,8Z,11Z,14Z)/16:1(9Z)/22:6(4Z,7Z,10Z,13Z,16Z,19Z)/20:4(5Z,8Z,11Z,14Z)) (SMP29614); Cardiolipin Biosynthesis CL(20:4(5Z,8Z,11Z,14Z)/16:1(9Z)/22:6(4Z,7Z,10Z,13Z,16Z,19Z)/22:6(4Z,7Z,10Z,13Z,16Z,19Z)) (SMP29615); Cardiolipin Biosynthesis CL(20:4(5Z,8Z,11Z,14Z)/18:0/20:4(5Z,8Z,11Z,14Z)/16:1(9Z)) (SMP29616); Cardiolipin Biosynthesis CL(20:4(5Z,8Z,11Z,14Z)/18:0/20:4(5Z,8Z,11Z,14Z)/18:0) (SMP29617); Cardiolipin Biosynthesis CL(20:4(5Z,8Z,11Z,14Z)/18:0/20:4(5Z,8Z,11Z,14Z)/18:1(11Z)) (SMP29618); Cardiolipin Biosynthesis CL(20:4(5Z,8Z,11Z,14Z)/18:0/20:4(5Z,8Z,11Z,14Z)/18:1(9Z)) (SMP29619); Cardiolipin Biosynthesis CL(20:4(5Z,8Z,11Z,14Z)/18:0/20:4(5Z,8Z,11Z,14Z)/18:2(9Z,12Z)) (SMP29620); Cardiolipin Biosynthesis CL(20:4(5Z,8Z,11Z,14Z)/18:0/20:4(5Z,8Z,11Z,14Z)/20:4(5Z,8Z,11Z,14Z)) (SMP29621); Cardiolipin Biosynthesis CL(20:4(5Z,8Z,11Z,14Z)/18:0/20:4(5Z,8Z,11Z,14Z)/22:5(4Z,7Z,10Z,13Z,16Z)) (SMP29622); Cardiolipin Biosynthesis CL(20:4(5Z,8Z,11Z,14Z)/18:0/20:4(5Z,8Z,11Z,14Z)/22:5(7Z,10Z,13Z,16Z,19Z)) (SMP29623); Cardiolipin Biosynthesis CL(20:4(5Z,8Z,11Z,14Z)/18:0/20:4(5Z,8Z,11Z,14Z)/22:6(4Z,7Z,10Z,13Z,16Z,19Z)) (SMP29624); Cardiolipin Biosynthesis CL(20:4(5Z,8Z,11Z,14Z)/18:0/22:5(4Z,7Z,10Z,13Z,16Z)/18:0) (SMP29625); Cardiolipin Biosynthesis CL(20:4(5Z,8Z,11Z,14Z)/18:0/22:5(4Z,7Z,10Z,13Z,16Z)/20:4(5Z,8Z,11Z,14Z)) (SMP29626); Cardiolipin Biosynthesis CL(20:4(5Z,8Z,11Z,14Z)/18:0/22:5(4Z,7Z,10Z,13Z,16Z)/22:5(4Z,7Z,10Z,13Z,16Z)) (SMP29627); Cardiolipin Biosynthesis CL(20:4(5Z,8Z,11Z,14Z)/18:0/22:5(4Z,7Z,10Z,13Z,16Z)/22:5(7Z,10Z,13Z,16Z,19Z)) (SMP29628); Cardiolipin Biosynthesis CL(20:4(5Z,8Z,11Z,14Z)/18:0/22:5(7Z,10Z,13Z,16Z,19Z)/18:0) (SMP29629); Cardiolipin Biosynthesis CL(20:4(5Z,8Z,11Z,14Z)/18:0/22:5(7Z,10Z,13Z,16Z,19Z)/20:4(5Z,8Z,11Z,14Z)) (SMP29630); Cardiolipin Biosynthesis CL(20:4(5Z,8Z,11Z,14Z)/18:0/22:5(7Z,10Z,13Z,16Z,19Z)/22:5(4Z,7Z,10Z,13Z,16Z)) (SMP29631); Cardiolipin Biosynthesis CL(20:4(5Z,8Z,11Z,14Z)/18:0/22:5(7Z,10Z,13Z,16Z,19Z)/22:5(7Z,10Z,13Z,16Z,19Z)) (SMP29632); Cardiolipin Biosynthesis CL(20:4(5Z,8Z,11Z,14Z)/18:0/22:6(4Z,7Z,10Z,13Z,16Z,19Z)/18:0) (SMP29633); Cardiolipin Biosynthesis CL(20:4(5Z,8Z,11Z,14Z)/18:0/22:6(4Z,7Z,10Z,13Z,16Z,19Z)/20:4(5Z,8Z,11Z,14Z)) (SMP29634); Cardiolipin Biosynthesis CL(20:4(5Z,8Z,11Z,14Z)/18:0/22:6(4Z,7Z,10Z,13Z,16Z,19Z)/22:6(4Z,7Z,10Z,13Z,16Z,19Z)) (SMP29635); Cardiolipin Biosynthesis CL(20:4(5Z,8Z,11Z,14Z)/18:1(11Z)/20:4(5Z,8Z,11Z,14Z)/18:1(11Z)) (SMP29636); Cardiolipin Biosynthesis CL(20:4(5Z,8Z,11Z,14Z)/18:1(11Z)/20:4(5Z,8Z,11Z,14Z)/18:1(9Z)) (SMP29637); Cardiolipin Biosynthesis CL(20:4(5Z,8Z,11Z,14Z)/18:1(11Z)/20:4(5Z,8Z,11Z,14Z)/18:2(9Z,12Z)) (SMP29638); Cardiolipin Biosynthesis CL(20:4(5Z,8Z,11Z,14Z)/18:1(11Z)/20:4(5Z,8Z,11Z,14Z)/20:4(5Z,8Z,11Z,14Z)) (SMP29639); Cardiolipin Biosynthesis CL(20:4(5Z,8Z,11Z,14Z)/18:1(11Z)/20:4(5Z,8Z,11Z,14Z)/22:5(4Z,7Z,10Z,13Z,16Z)) (SMP29640); Cardiolipin Biosynthesis CL(20:4(5Z,8Z,11Z,14Z)/18:1(11Z)/20:4(5Z,8Z,11Z,14Z)/22:5(7Z,10Z,13Z,16Z,19Z)) (SMP29641); Cardiolipin Biosynthesis CL(20:4(5Z,8Z,11Z,14Z)/18:1(11Z)/20:4(5Z,8Z,11Z,14Z)/22:6(4Z,7Z,10Z,13Z,16Z,19Z)) (SMP29642); Cardiolipin Biosynthesis CL(20:4(5Z,8Z,11Z,14Z)/18:1(11Z)/22:5(4Z,7Z,10Z,13Z,16Z)/18:1(11Z)) (SMP29643); Cardiolipin Biosynthesis CL(20:4(5Z,8Z,11Z,14Z)/18:1(11Z)/22:5(4Z,7Z,10Z,13Z,16Z)/18:1(9Z)) (SMP29644); Cardiolipin Biosynthesis CL(20:4(5Z,8Z,11Z,14Z)/18:1(11Z)/22:5(4Z,7Z,10Z,13Z,16Z)/20:4(5Z,8Z,11Z,14Z)) (SMP29645); Cardiolipin Biosynthesis CL(20:4(5Z,8Z,11Z,14Z)/18:1(11Z)/22:5(4Z,7Z,10Z,13Z,16Z)/22:5(4Z,7Z,10Z,13Z,16Z)) (SMP29646); Cardiolipin Biosynthesis CL(20:4(5Z,8Z,11Z,14Z)/18:1(11Z)/22:5(4Z,7Z,10Z,13Z,16Z)/22:5(7Z,10Z,13Z,16Z,19Z)) (SMP29647); Cardiolipin Biosynthesis CL(20:4(5Z,8Z,11Z,14Z)/18:1(11Z)/22:5(7Z,10Z,13Z,16Z,19Z)/18:1(11Z)) (SMP29648); Cardiolipin Biosynthesis CL(20:4(5Z,8Z,11Z,14Z)/18:1(11Z)/22:5(7Z,10Z,13Z,16Z,19Z)/18:1(9Z)) (SMP29649); Cardiolipin Biosynthesis CL(20:4(5Z,8Z,11Z,14Z)/18:1(11Z)/22:5(7Z,10Z,13Z,16Z,19Z)/20:4(5Z,8Z,11Z,14Z)) (SMP29650); Cardiolipin Biosynthesis CL(20:4(5Z,8Z,11Z,14Z)/18:1(11Z)/22:5(7Z,10Z,13Z,16Z,19Z)/22:5(4Z,7Z,10Z,13Z,16Z)) (SMP29651); Cardiolipin Biosynthesis CL(20:4(5Z,8Z,11Z,14Z)/18:1(11Z)/22:5(7Z,10Z,13Z,16Z,19Z)/22:5(7Z,10Z,13Z,16Z,19Z)) (SMP29652); Cardiolipin Biosynthesis CL(20:4(5Z,8Z,11Z,14Z)/18:1(11Z)/22:6(4Z,7Z,10Z,13Z,16Z,19Z)/18:1(11Z)) (SMP29653); Cardiolipin Biosynthesis CL(20:4(5Z,8Z,11Z,14Z)/18:1(11Z)/22:6(4Z,7Z,10Z,13Z,16Z,19Z)/18:1(9Z)) (SMP29654); Cardiolipin Biosynthesis CL(20:4(5Z,8Z,11Z,14Z)/18:1(11Z)/22:6(4Z,7Z,10Z,13Z,16Z,19Z)/20:4(5Z,8Z,11Z,14Z)) (SMP29655); Cardiolipin Biosynthesis CL(20:4(5Z,8Z,11Z,14Z)/18:1(11Z)/22:6(4Z,7Z,10Z,13Z,16Z,19Z)/22:6(4Z,7Z,10Z,13Z,16Z,19Z)) (SMP29656); Cardiolipin Biosynthesis CL(20:4(5Z,8Z,11Z,14Z)/18:1(9Z)/20:4(5Z,8Z,11Z,14Z)/18:1(9Z)) (SMP29657); Cardiolipin Biosynthesis CL(20:4(5Z,8Z,11Z,14Z)/18:1(9Z)/20:4(5Z,8Z,11Z,14Z)/18:2(9Z,12Z)) (SMP29658); Cardiolipin Biosynthesis CL(20:4(5Z,8Z,11Z,14Z)/18:1(9Z)/20:4(5Z,8Z,11Z,14Z)/20:4(5Z,8Z,11Z,14Z)) (SMP29659); Cardiolipin Biosynthesis CL(20:4(5Z,8Z,11Z,14Z)/18:1(9Z)/20:4(5Z,8Z,11Z,14Z)/22:5(4Z,7Z,10Z,13Z,16Z)) (SMP29660); Cardiolipin Biosynthesis CL(20:4(5Z,8Z,11Z,14Z)/18:1(9Z)/20:4(5Z,8Z,11Z,14Z)/22:5(7Z,10Z,13Z,16Z,19Z)) (SMP29661); Cardiolipin Biosynthesis CL(20:4(5Z,8Z,11Z,14Z)/18:1(9Z)/20:4(5Z,8Z,11Z,14Z)/22:6(4Z,7Z,10Z,13Z,16Z,19Z)) (SMP29662); Cardiolipin Biosynthesis CL(20:4(5Z,8Z,11Z,14Z)/18:1(9Z)/22:5(4Z,7Z,10Z,13Z,16Z)/18:1(11Z)) (SMP29663); Cardiolipin Biosynthesis CL(20:4(5Z,8Z,11Z,14Z)/18:1(9Z)/22:5(4Z,7Z,10Z,13Z,16Z)/18:1(9Z)) (SMP29664); Cardiolipin Biosynthesis CL(20:4(5Z,8Z,11Z,14Z)/18:1(9Z)/22:5(4Z,7Z,10Z,13Z,16Z)/20:4(5Z,8Z,11Z,14Z)) (SMP29665); Cardiolipin Biosynthesis CL(20:4(5Z,8Z,11Z,14Z)/18:1(9Z)/22:5(4Z,7Z,10Z,13Z,16Z)/22:5(4Z,7Z,10Z,13Z,16Z)) (SMP29666); Cardiolipin Biosynthesis CL(20:4(5Z,8Z,11Z,14Z)/18:1(9Z)/22:5(4Z,7Z,10Z,13Z,16Z)/22:5(7Z,10Z,13Z,16Z,19Z)) (SMP29667); Cardiolipin Biosynthesis CL(20:4(5Z,8Z,11Z,14Z)/18:1(9Z)/22:5(7Z,10Z,13Z,16Z,19Z)/18:1(11Z)) (SMP29668); Cardiolipin Biosynthesis CL(20:4(5Z,8Z,11Z,14Z)/18:1(9Z)/22:5(7Z,10Z,13Z,16Z,19Z)/18:1(9Z)) (SMP29669); Cardiolipin Biosynthesis CL(20:4(5Z,8Z,11Z,14Z)/18:1(9Z)/22:5(7Z,10Z,13Z,16Z,19Z)/20:4(5Z,8Z,11Z,14Z)) (SMP29670); Cardiolipin Biosynthesis CL(20:4(5Z,8Z,11Z,14Z)/18:1(9Z)/22:5(7Z,10Z,13Z,16Z,19Z)/22:5(4Z,7Z,10Z,13Z,16Z)) (SMP29671); Cardiolipin Biosynthesis CL(20:4(5Z,8Z,11Z,14Z)/18:1(9Z)/22:5(7Z,10Z,13Z,16Z,19Z)/22:5(7Z,10Z,13Z,16Z,19Z)) (SMP29672)